Cardiolipin Biosynthesis CL(16:0/16:1(9Z)/18:1(11Z)/18:1(11Z)) (SMP0077275, PW078291)

Organism: Bos taurus
Category: Metabolic

Summary
Cardiolipin (CL) is an important component of the inner mitochondrial membrane where it constitutes about 20% of the total lipid composition. It is essential for the optimal function of numerous enzymes that are involved in mitochondrial energy metabolism. (Wikipedia) Cardiolipin biosynthesis occurs mainly in the mitochondria, but there also exists an alternative synthesis route for CDP-diacylglycerol that takes place in the endoplasmic reticulum. This second route may supplement this pathway. All membrane-localized enzymes are coloured dark green in the image. First, dihydroxyacetone phosphate (or glycerone phosphate) from glycolysis is used by the cytosolic enzyme glycerol-3-phosphate dehydrogenase [NAD(+)] to synthesize sn-glycerol 3-phosphate. Second, the mitochondrial outer membrane enzyme glycerol-3-phosphate acyltransferase esterifies an acyl-group to the sn-1 position of sn-glycerol 3-phosphate to form 1-acyl-sn-glycerol 3-phosphate (lysophosphatidic acid or LPA). Third, the enzyme 1-acyl-sn-glycerol-3-phosphate acyltransferase converts LPA into phosphatidic acid (PA or 1,2-diacyl-sn-glycerol 3-phosphate) by esterifying an acyl-group to the sn-2 position of the glycerol backbone. PA is then transferred to the inner mitochondrial membrane to continue cardiolipin synthesis. Fourth, magnesium-dependent phosphatidate cytidylyltransferase catalyzes the conversion of PA into CDP-diacylglycerol. Fifth, CDP-diacylglycerol--glycerol-3-phosphate 3-phosphatidyltransferase synthesizes phosphatidylglycerophosphate (PGP). Sixth, phosphatidylglycerophosphatase and protein-tyrosine phosphatase dephosphorylates PGP to form phosphatidylglycerol (PG). Last, cardiolipin synthase catalyzes the synthesis of cardiolipin by transferring a phosphatidyl group from a second CDP-diacylglycerol to PG. It requires a divalent metal cation cofactor.

Steps
1. NADH + Dihydroxyacetone phosphate + Hydrogen Ion => NAD + Glycerol 3-phosphate; enzyme: Glycerol-3-phosphate dehydrogenase [NAD(+)], cytoplasmic (GPD1)
2. Palmityl-CoA + Glycerol 3-phosphate => Coenzyme A + LPA(16:0/0:0); enzyme: Dihydroxyacetone phosphate acyltransferase (GNPAT)
3. LPA(16:0/0:0) + Palmitoleyl-CoA => Coenzyme A + PA(16:0/16:1(9Z)); enzyme: 1-acyl-sn-glycerol-3-phosphate acyltransferase delta (AGPAT4)
4. Transport: PA(16:0/16:1(9Z)) [Mitochondrial Outer Membrane] => PA(16:0/16:1(9Z)) [Mitochondrial Inner Membrane]
5. Cytidine triphosphate + PA(16:0/16:1(9Z)) => CDP-DG(16:0/16:1(9Z)) + Pyrophosphate; enzyme: Phosphatidate cytidylyltransferase 2 (CDS2); EC 2.7.7.41
6. CDP-DG(16:0/16:1(9Z)) + Glycerol 3-phosphate => PGP(16:0/16:1(9Z)) + Cytidine monophosphate; enzyme: CDP-diacylglycerol--glycerol-3-phosphate 3-phosphatidyltransferase, mitochondrial (PGS1); EC 2.7.8.5
7. PGP(16:0/16:1(9Z)) + Water => PG(16:0/16:1(9Z)) + Phosphate; enzyme: Protein tyrosine phosphatase, mitochondrial 1 (PTPMT1)
8. PG(16:0/16:1(9Z)) + CDP-DG(18:1(11Z)/18:1(11Z)) => CL(16:0/16:1(9Z)/18:1(11Z)/18:1(11Z)) + Cytidine monophosphate; enzyme: CRLS1 protein (CRLS1)

Linked pathways
Glycolysis via Dihydroxyacetone phosphate

Proteins
Glycerol-3-phosphate dehydrogenase [NAD(+)], cytoplasmic (GPD1, Q5EA88); Phosphatidate cytidylyltransferase 2 (CDS2, A0JNC1); Dihydroxyacetone phosphate acyltransferase (GNPAT, A4IF87); CDP-diacylglycerol--glycerol-3-phosphate 3-phosphatidyltransferase, mitochondrial (PGS1, Q2KJ28); CRLS1 protein (CRLS1, A5PJS7); Protein tyrosine phosphatase, mitochondrial 1 (PTPMT1, Q2NKZ7); 1-acyl-sn-glycerol-3-phosphate acyltransferase delta (AGPAT4, Q5E9R2)

Metabolites
CDP-DG(16:0/16:1(9Z)); CDP-DG(18:1(11Z)/18:1(11Z)); CL(16:0/16:1(9Z)/18:1(11Z)/18:1(11Z)); Coenzyme A; Cytidine monophosphate; Cytidine triphosphate; Dihydroxyacetone phosphate; Glycerol 3-phosphate; Hydrogen Ion; LPA(16:0/0:0); NAD; NADH; PA(16:0/16:1(9Z)); PG(16:0/16:1(9Z)); PGP(16:0/16:1(9Z)); Palmitoleyl-CoA; Palmityl-CoA; Phosphate; Pyrophosphate; Water